iEcun (maureencarey/paradigm): Pyruvate metabolism
Organism: an organism or community that the file does not name
5 reactions.
The model file names no subsystems; reactions are grouped by the subsystem or pathway that their identifiers have in BiGG, VMH, KEGG or MetaCyc, so a group may be only a fragment of its pathway.

reaction | equation | compartment | EC | gene rule | PMID
ACS: Acetyl-CoA synthetase | Acetate + ATP + CoA => Acetyl-CoA + AMP + Diphosphate | cytoplasm | 6.2.1.1 | - | -
ACCOAhic: Acetyl-CoA carboxylase | Acetyl-CoA + ATP + Bicarbonate => ADP + Malonyl CoA + Phosphate | cytoplasm | 6.4.1.2 | - | -
L_LACD: L LACD | 2 Ferricytochrome c C42H52FeN8O6S2 + L-Lactate => 2 Ferrocytochrome c + Pyruvate | cytoplasm | - | - | -
PDHam2mic: Pyruvate dehydrogenase (lipoamide), mitochondrial irreversible | 2-(alpha-Hydroxyethyl)thiamine diphosphate + Lipoamide => S-Acetyldihydrolipoamide + Thiamine diphosphate | cytoplasm | 1.2.4.1 | - | -
ALCDH_nadp_hic: Alcohol dehydrogenase (ethanol, NADP), chloroplast | Acetaldehyde + H+ + NADPH => Ethanol + NADP+ | cytoplasm | 1.1.1.184, 1.1.1.1, 1.1.1.2, 1.1.1.21, 1.1.1.71 | - | -